One subsystem of AGORA2 Staphylococcus aureus M1093, a genome-scale metabolic model of Staphylococcus aureus M1093, version 2.01: 9 reactions and 14 genes.

1. Acetyl Coenzyme A C-Acetyltransferase, EC 2.3.1.9
   2 Acetyl-CoA <=> Acetoacetyl-CoA + Coenzyme A  (cytosol)
   Genes: (U5O_RS16710 or U5O_RS05405 or U5O_RS04370) or (U5O_RS05405 or U5O_RS04370)
   Rhea 21039; KEGG R00238; MetaNetX MNXR95194

2. anthranilate synthase, EC 4.1.3.27
   chorismate + L-glutamine => anthranilate + L-glutamate + proton + Pyruvate  (cytosol)
   Genes: 1158467.3.1064_1.peg or 1158467.3.1065_2.peg
   MetaNetX MNXR32743

3. anthranilate phosphoribosyltransferase, EC 2.4.2.18
   anthranilate + 5-Phospho-alpha-D-ribose 1-diphosphate => Diphosphate + N-(5-Phospho-D-ribosyl)anthranilate  (cytosol)
   Genes: 1158467.3.1066_5.peg
   MetaNetX MNXR68365

4. phosphoribosylanthranilate isomerase, EC 5.3.1.24
   N-(5-Phospho-D-ribosyl)anthranilate <=> 1-(2-Carboxyphenylamino)-1-deoxy-D-ribulose 5-phosphate  (cytosol)
   Genes: 1158467.3.1068_6.peg
   MetaNetX MNXR4422

5. indole-3-glycerol-phosphate synthase, EC 4.1.1.48
   1-(2-Carboxyphenylamino)-1-deoxy-D-ribulose 5-phosphate + proton => C-(3-Indolyl)-glycerol 3-phosphate + Carbon dioxide + Water  (cytosol)
   Genes: 1158467.3.1067_9.peg
   MetaNetX MNXR3091

6. tryptophan synthase (indoleglycerol phosphate), EC 4.2.1.20
   C-(3-Indolyl)-glycerol 3-phosphate + L-serine => Glyceraldehyde 3-phosphate + Water + L-tryptophan  (cytosol)
   Genes: 1158467.3.1069_11.peg or 1158467.3.1070_10.peg
   MetaNetX MNXR7565

7. (1S,2R)-1-C-(indol-3-yl)glycerol 3-phosphate, EC 4.2.1.20
   C-(3-Indolyl)-glycerol 3-phosphate <=> Glyceraldehyde 3-phosphate + Indole  (cytosol)
   Genes: U5O_RS09325 and U5O_RS09330
   MetaNetX MNXR9546

8. tryptophan synthase (indole), EC 4.2.1.122, 4.2.1.20
   Indole + L-serine => Water + L-tryptophan  (cytosol)
   Genes: U5O_RS09325 and U5O_RS09330

9. anthranilate synthase 2, EC 4.1.3.27
   chorismate + Ammonium => anthranilate + Water + proton + Pyruvate  (cytosol)
   Genes: U5O_RS09305 and U5O_RS09300
   MetaNetX MNXR81688

Genes: U5O_RS16710, U5O_RS05405, U5O_RS04370, 1158467.3.1066_5.peg, 1158467.3.1064_1.peg, 1158467.3.1065_2.peg, U5O_RS09305, U5O_RS09300, 1158467.3.1067_9.peg, 1158467.3.1068_6.peg, 1158467.3.1069_11.peg, 1158467.3.1070_10.peg, U5O_RS09325, U5O_RS09330

Subsystem: Tryptophan metabolism